Fatty acid synthesis in Eubacterium rectale ERR2230060
Subsystem of AGORA2 Eubacterium rectale ERR2230060, a genome-scale metabolic model of Eubacterium rectale ERR2230060, version 2.01. It holds 107 reactions and 8 genes.

1. 3-hydroxyacyl-CoA ((R)-3-hydroxybutanoyl-CoA), EC 4.2.1.55
   (R)-3-hydroxybutanoyl-CoA(4-) <=> crotonoyl-CoA(4-) + Water  (cytosol)
   Genes: ERR2230060.contigs.RAST.CDS.1020

2. 3-hydroxyacyl-CoA dehydratase (3-hydroxybutanoyl-CoA), EC 4.2.1.17
   (S)-3-hydroxybutanoyl-CoA(4-) <=> crotonoyl-CoA(4-) + Water  (cytosol)

3. Fatty-Acid- Coenzyme A Ligase (Tetradecanoate), EC 6.2.1.3
   ATP + Coenzyme A + tetradecanoate (n-C14:0) => AMP + Diphosphate + Tetradecanoyl-CoA (n-C14:0CoA)  (cytosol)
   Genes: ERR2230060.contigs.RAST.CDS.745

4. C160 Fatty Acid Activation, EC 6.2.1.3
   ATP + Coenzyme A + Hexadecanoate (n-C16:0) => AMP + Palmitoyl-CoA (n-C16:0CoA) + Diphosphate  (cytosol)
   Genes: ERR2230060.contigs.RAST.CDS.745

5. Fatty-Acid- Coenzyme A Ligase (Hexadecenoate)
   ATP + Coenzyme A + Hexadecenoate (n-C16:1) <=> AMP + Hexadecenoyl-CoA (n-C16:1CoA) + Diphosphate  (cytosol)
   Genes: ERR2230060.contigs.RAST.CDS.745

6. C180 Fatty Acid Activation, EC 6.2.1.3
   ATP + Coenzyme A + octadecanoate (n-C18:0) => AMP + Diphosphate + Stearoyl-CoA (n-C18:0CoA)  (cytosol)
   Genes: ERR2230060.contigs.RAST.CDS.745

7. C181 Fatty Acid Activation, EC 6.2.1.3
   ATP + Coenzyme A + octadecenoate (n-C18:1) => AMP + Octadecenoyl-CoA (n-C18:1CoA) + Diphosphate  (cytosol)
   Genes: ERR2230060.contigs.RAST.CDS.745

8. fatty-acid--CoA ligase (ANTEISO15), EC 6.2.1.3
   ATP + Coenzyme A + Fatty acid (Anteiso-C15:0) <=> fa4coa,Anteiso-C15:0 CoA Anteisopentadecanoyl-CoA + AMP + Diphosphate  (cytosol)
   Genes: ERR2230060.contigs.RAST.CDS.745

9. fatty-acid--CoA ligase (ANTEISO17), EC 6.2.1.3
   ATP + Coenzyme A + Fatty acid (Anteiso-C17:0) <=> fa12coa,Anteiso-C17:0 CoA Anteisoheptadecanoyl-CoA + AMP + Diphosphate  (cytosol)
   Genes: ERR2230060.contigs.RAST.CDS.745

10. fatty-acid--CoA ligase (ISO14), EC 6.2.1.3
   ATP + Coenzyme A + Fatty acid (Iso-C14:0) <=> AMP + fa1coa,Iso-C14:0 CoA Isotetradecanoyl-CoA + Diphosphate  (cytosol)
   Genes: ERR2230060.contigs.RAST.CDS.745

11. fatty-acid--CoA ligase (ISO15), EC 6.2.1.3
   ATP + Coenzyme A + Fatty acid (Iso-C15:0) <=> AMP + fa3coa,Iso-C15:0 CoA Isopentadecanoyl-CoA + Diphosphate  (cytosol)
   Genes: ERR2230060.contigs.RAST.CDS.745

12. fatty-acid--CoA ligase (ISO16), EC 6.2.1.3
   ATP + Coenzyme A + Fatty acid (iso-C16:0) <=> AMP + fa6coa,Iso-C16:0 CoA Isohexadecanoyl-CoA + Diphosphate  (cytosol)
   Genes: ERR2230060.contigs.RAST.CDS.745

13. fatty-acid--CoA ligase (ISO17), EC 6.2.1.3
   ATP + Coenzyme A + Fatty acid (Iso-C17:0) <=> AMP + fa11coa, Iso-C17:0 CoA Isoheptadecanoyl-CoA + Diphosphate  (cytosol)
   Genes: ERR2230060.contigs.RAST.CDS.745

14. 3-hydroxyacyl-CoA dehydrogenase (acetoacetyl-CoA), EC 1.1.1.35
   Acetoacetyl-CoA + proton + Nicotinamide adenine dinucleotide - reduced <=> (S)-3-hydroxybutanoyl-CoA(4-) + Nicotinamide adenine dinucleotide  (cytosol)

15. 3-hydroxyacyl-[acyl-carrier-protein] dehydratase (n-C10:0), EC 4.2.1.59
   (R)-3-Hydroxydecanoyl-[acyl-carrier protein] => Water + trans-Dec-2-enoyl-[acyl-carrier protein]  (cytosol)

16. enoyl-[acyl-carrier-protein] reductase (NADH) (n-C10:0), EC 1.3.1.9
   proton + Nicotinamide adenine dinucleotide - reduced + trans-Dec-2-enoyl-[acyl-carrier protein] => Decanoyl-ACP (n-C10:0ACP) + Nicotinamide adenine dinucleotide  (cytosol)

17. 3-oxoacyl-[acyl-carrier-protein] synthase (n-C12:0), EC 2.3.1.41
   Decanoyl-ACP (n-C10:0ACP) + proton + Malonyl-[acyl-carrier protein] => 3-Oxododecanoyl-[acyl-carrier protein] + acyl carrier protein + Carbon dioxide  (cytosol)
   Genes: ERR2230060.contigs.RAST.CDS.855 and ERR2230060.contigs.RAST.CDS.852

18. 3-oxoacyl-[acyl-carrier-protein] reductase (n-C12:0), EC 1.1.1.100
   3-Oxododecanoyl-[acyl-carrier protein] + proton + Nicotinamide adenine dinucleotide phosphate - reduced <=> (R)-3-Hydroxydodecanoyl-[acyl-carrier protein] + Nicotinamide adenine dinucleotide phosphate  (cytosol)
   Genes: ERR2230060.contigs.RAST.CDS.2781 or ERR2230060.contigs.RAST.CDS.2903 or ERR2230060.contigs.RAST.CDS.851 or ERR2230060.contigs.RAST.CDS.1647

19. 3-hydroxyacyl-[acyl-carrier-protein] dehydratase (n-C12:0), EC 4.2.1.59
   (R)-3-Hydroxydodecanoyl-[acyl-carrier protein] => Water + trans-Dodec-2-enoyl-[acyl-carrier protein]  (cytosol)

20. enoyl-[acyl-carrier-protein] reductase (NADH) (n-C12:0), EC 1.3.1.9
   proton + Nicotinamide adenine dinucleotide - reduced + trans-Dodec-2-enoyl-[acyl-carrier protein] => Dodecanoyl-ACP (n-C12:0ACP) + Nicotinamide adenine dinucleotide  (cytosol)

21. 3-oxoacyl-[acyl-carrier-protein] synthase (n-C14:0), EC 2.3.1.41
   Dodecanoyl-ACP (n-C12:0ACP) + proton + Malonyl-[acyl-carrier protein] => 3-Oxotetradecanoyl-[acyl-carrier protein] + acyl carrier protein + Carbon dioxide  (cytosol)
   Genes: ERR2230060.contigs.RAST.CDS.852 and ERR2230060.contigs.RAST.CDS.855

22. 3-oxoacyl-[acyl-carrier-protein] reductase (n-C14:0), EC 1.1.1.100
   3-Oxotetradecanoyl-[acyl-carrier protein] + proton + Nicotinamide adenine dinucleotide phosphate - reduced <=> (R)-3-Hydroxytetradecanoyl-[acyl-carrier protein] + Nicotinamide adenine dinucleotide phosphate  (cytosol)
   Genes: ERR2230060.contigs.RAST.CDS.851 or ERR2230060.contigs.RAST.CDS.1647 or ERR2230060.contigs.RAST.CDS.2903 or ERR2230060.contigs.RAST.CDS.2781

23. 3-hydroxyacyl-[acyl-carrier-protein] dehydratase (n-C14:0), EC 4.2.1.59
   (R)-3-Hydroxytetradecanoyl-[acyl-carrier protein] => Water + trans-Tetradec-2-enoyl-[acyl-carrier protein]  (cytosol)

24. enoyl-[acyl-carrier-protein] reductase (NADH) (n-C14:0), EC 1.3.1.9
   proton + Nicotinamide adenine dinucleotide - reduced + trans-Tetradec-2-enoyl-[acyl-carrier protein] => Myristoyl-ACP (n-C14:0ACP) + Nicotinamide adenine dinucleotide  (cytosol)

25. 3-oxoacyl-[acyl-carrier-protein] synthase (n-C16:0), EC 2.3.1.41
   proton + Malonyl-[acyl-carrier protein] + Myristoyl-ACP (n-C14:0ACP) => 3-Oxohexadecanoyl-[acyl-carrier protein] + acyl carrier protein + Carbon dioxide  (cytosol)
   Genes: ERR2230060.contigs.RAST.CDS.855 and ERR2230060.contigs.RAST.CDS.852

26. 3-oxoacyl-[acyl-carrier-protein] reductase (n-C16:0), EC 1.1.1.100
   3-Oxohexadecanoyl-[acyl-carrier protein] + proton + Nicotinamide adenine dinucleotide phosphate - reduced <=> R-3-hydroxypalmitoyl-[acyl-carrier protein] + Nicotinamide adenine dinucleotide phosphate  (cytosol)
   Genes: ERR2230060.contigs.RAST.CDS.2781 or ERR2230060.contigs.RAST.CDS.2903 or ERR2230060.contigs.RAST.CDS.851 or ERR2230060.contigs.RAST.CDS.1647

27. 3-hydroxyacyl-[acyl-carrier-protein] dehydratase (n-C16:0), EC 4.2.1.59
   R-3-hydroxypalmitoyl-[acyl-carrier protein] => Water + trans-Hexadec-2-enoyl-[acyl-carrier protein]  (cytosol)

28. enoyl-[acyl-carrier-protein] reductase (NADH) (n-C16:0), EC 1.3.1.9
   proton + Nicotinamide adenine dinucleotide - reduced + trans-Hexadec-2-enoyl-[acyl-carrier protein] => Nicotinamide adenine dinucleotide + Palmitoyl-ACP (n-C16:0ACP)  (cytosol)

29. 3-oxoacyl-[acyl-carrier-protein] synthase (n-C18:0), EC 2.3.1.41
   proton + Malonyl-[acyl-carrier protein] + Palmitoyl-ACP (n-C16:0ACP) => 3-Oxooctadecanoyl-[acyl-carrier protein] + acyl carrier protein + Carbon dioxide  (cytosol)
   Genes: ERR2230060.contigs.RAST.CDS.855 and ERR2230060.contigs.RAST.CDS.852

30. 3-oxoacyl-[acyl-carrier-protein] reductase (n-C18:0), EC 1.1.1.100
   3-Oxooctadecanoyl-[acyl-carrier protein] + proton + Nicotinamide adenine dinucleotide phosphate - reduced <=> (R)-3-Hydroxyoctadecanoyl-[acyl-carrier protein] + Nicotinamide adenine dinucleotide phosphate  (cytosol)
   Genes: ERR2230060.contigs.RAST.CDS.2903 or ERR2230060.contigs.RAST.CDS.2781 or ERR2230060.contigs.RAST.CDS.851 or ERR2230060.contigs.RAST.CDS.1647

31. 3-hydroxyacyl-[acyl-carrier-protein] dehydratase (n-C18:0), EC 4.2.1.59
   (R)-3-Hydroxyoctadecanoyl-[acyl-carrier protein] => Water + trans-octadec-2-enoyl-[acyl-carrier protein]  (cytosol)

32. enoyl-[acyl-carrier-protein] reductase (NADH) (n-C18:0), EC 1.3.1.9
   proton + Nicotinamide adenine dinucleotide - reduced + trans-octadec-2-enoyl-[acyl-carrier protein] => Nicotinamide adenine dinucleotide + Octadecanoyl-ACP (n-C18:0ACP)  (cytosol)

33. Fatty-acyl-ACP synthase (n-C14:0ACP), reversed
   acyl carrier protein + Carbon dioxide + Water + Myristoyl-ACP (n-C14:0ACP) + 2 Nicotinamide adenine dinucleotide phosphate => Dodecanoyl-ACP (n-C12:0ACP) + 3 proton + Malonyl-[acyl-carrier protein] + 2 Nicotinamide adenine dinucleotide phosphate - reduced  (cytosol)

34. 3-oxoacyl-[acyl-carrier-protein] synthase (n-C10:0), EC 2.3.1.41
   proton + Malonyl-[acyl-carrier protein] + Octanoyl-ACP (n-C8:0ACP) => 3-Oxodecanoyl-[acyl-carrier protein] + acyl carrier protein + Carbon dioxide  (cytosol)
   Genes: ERR2230060.contigs.RAST.CDS.855 and ERR2230060.contigs.RAST.CDS.852

35. 3-oxoacyl-[acyl-carrier-protein] reductase (n-C10:0), EC 1.1.1.100
   3-Oxodecanoyl-[acyl-carrier protein] + proton + Nicotinamide adenine dinucleotide phosphate - reduced <=> (R)-3-Hydroxydecanoyl-[acyl-carrier protein] + Nicotinamide adenine dinucleotide phosphate  (cytosol)
   Genes: ERR2230060.contigs.RAST.CDS.2903 or ERR2230060.contigs.RAST.CDS.2781 or ERR2230060.contigs.RAST.CDS.1647 or ERR2230060.contigs.RAST.CDS.851

36. 10-methyl-undecanoyl-ACPmalonyl-[acyl-carrier-protein] C-acyltransferase (decarboxylating), EC 2.3.1.41
   10-methyl-undecanoyl-ACP + proton + Malonyl-[acyl-carrier protein] => 12-methyl-3-oxo-tridecanoyl-ACP + acyl carrier protein + Carbon dioxide  (cytosol)
   Genes: ERR2230060.contigs.RAST.CDS.855 and ERR2230060.contigs.RAST.CDS.852

37. 12-methyl-3-oxo-tridecanoyl-ACPNADP+ oxidoreductase, EC 1.1.1.100
   12-methyl-3-oxo-tridecanoyl-ACP + proton + Nicotinamide adenine dinucleotide phosphate - reduced <=> 12-methyl-3-hydroxy-tridecanoyl-ACP + Nicotinamide adenine dinucleotide phosphate  (cytosol)
   Genes: ERR2230060.contigs.RAST.CDS.2903 or ERR2230060.contigs.RAST.CDS.2781 or ERR2230060.contigs.RAST.CDS.851 or ERR2230060.contigs.RAST.CDS.1647

38. 10-methyl-dodecanoyl-ACPmalonyl-[acyl-carrier-protein] C-acyltransferase (decarboxylating), EC 2.3.1.41
   10-methyl-dodecanoyl-ACP + proton + Malonyl-[acyl-carrier protein] => 12-methyl-3-oxo-tetra-decanoyl-ACP + acyl carrier protein + Carbon dioxide  (cytosol)
   Genes: ERR2230060.contigs.RAST.CDS.852 and ERR2230060.contigs.RAST.CDS.855

39. 12-methyl-3-oxo-tetra-decanoyl-ACPNADP+ oxidoreductase, EC 1.1.1.100
   12-methyl-3-oxo-tetra-decanoyl-ACP + proton + Nicotinamide adenine dinucleotide phosphate - reduced <=> 12-methyl-3-hydroxy-tetra-decanoyl-ACP + Nicotinamide adenine dinucleotide phosphate  (cytosol)
   Genes: ERR2230060.contigs.RAST.CDS.2781 or ERR2230060.contigs.RAST.CDS.2903 or ERR2230060.contigs.RAST.CDS.851 or ERR2230060.contigs.RAST.CDS.1647

40. 12-methyl-3-hydroxy-tetra-decanoyl-ACP hydro-lyase, EC 4.2.1.59
   12-methyl-3-hydroxy-tetra-decanoyl-ACP => 12-methyl-trans-tetra-dec-2-enoyl-ACP + Water  (cytosol)

41. 12-methyl-trans-tetra-dec-2-enoyl-ACPNAD+ oxidoreductase (A-specific), EC 1.3.1.9
   12-methyl-trans-tetra-dec-2-enoyl-ACP + proton + Nicotinamide adenine dinucleotide - reduced => 12-methyl-tetra-decanoyl-ACP + Nicotinamide adenine dinucleotide  (cytosol)

42. 12-methyl-tetra-decanoyl-ACPmalonyl-[acyl-carrier-protein] C-acyltransferase (decarboxylating), EC 2.3.1.41
   12-methyl-tetra-decanoyl-ACP + proton + Malonyl-[acyl-carrier protein] => 14-methyl-3-oxo-hexa-decanoyl-ACP + acyl carrier protein + Carbon dioxide  (cytosol)
   Genes: ERR2230060.contigs.RAST.CDS.852 and ERR2230060.contigs.RAST.CDS.855

43. 14-methyl-3-oxo-hexa-decanoyl-ACPNADP+ oxidoreductase, EC 1.1.1.100
   14-methyl-3-oxo-hexa-decanoyl-ACP + proton + Nicotinamide adenine dinucleotide phosphate - reduced <=> 14-methyl-3-hydroxy-hexa-decanoyl-ACP + Nicotinamide adenine dinucleotide phosphate  (cytosol)
   Genes: ERR2230060.contigs.RAST.CDS.2903 or ERR2230060.contigs.RAST.CDS.2781 or ERR2230060.contigs.RAST.CDS.851 or ERR2230060.contigs.RAST.CDS.1647

44. 14-methyl-3-hydroxy-hexa-decanoyl-ACP hydro-lyase, EC 4.2.1.59
   14-methyl-3-hydroxy-hexa-decanoyl-ACP => 14-methyl-trans-hexa-dec-2-enoyl-ACP + Water  (cytosol)

45. 14-methyl-trans-hexa-dec-2-enoyl-ACPNAD+ oxidoreductase (A-specific), EC 1.3.1.9
   14-methyl-trans-hexa-dec-2-enoyl-ACP + proton + Nicotinamide adenine dinucleotide - reduced => 14-methyl-hexa-decanoyl-ACP + Nicotinamide adenine dinucleotide  (cytosol)

46. 11-methyl-dodecanoyl-ACPmalonyl-[acyl-carrier-protein] C-acyltransferase (decarboxylating), EC 2.3.1.41
   11-methyl-dodecanoyl-ACP + proton + Malonyl-[acyl-carrier protein] => 13-methyl-3-oxo-tetra-decanoyl-ACP + acyl carrier protein + Carbon dioxide  (cytosol)
   Genes: ERR2230060.contigs.RAST.CDS.852 and ERR2230060.contigs.RAST.CDS.855

47. 13-methyl-3-oxo-tetra-decanoyl-ACPNADP+ oxidoreductase, EC 1.1.1.100
   13-methyl-3-oxo-tetra-decanoyl-ACP + proton + Nicotinamide adenine dinucleotide phosphate - reduced <=> 13-methyl-3-hydroxy-tetra-decanoyl-ACP + Nicotinamide adenine dinucleotide phosphate  (cytosol)
   Genes: ERR2230060.contigs.RAST.CDS.2781 or ERR2230060.contigs.RAST.CDS.2903 or ERR2230060.contigs.RAST.CDS.1647 or ERR2230060.contigs.RAST.CDS.851

48. 13-methyl-3-hydroxy-tetra-decanoyl-ACP hydro-lyase, EC 4.2.1.59
   13-methyl-3-hydroxy-tetra-decanoyl-ACP => 13-methyl-trans-tetra-dec-2-enoyl-ACP + Water  (cytosol)

49. 13-methyl-trans-tetra-dec-2-enoyl-ACPNAD+ oxidoreductase (A-specific), EC 1.3.1.9
   13-methyl-trans-tetra-dec-2-enoyl-ACP + proton + Nicotinamide adenine dinucleotide - reduced => 13-methyl-tetra-decanoyl-ACP + Nicotinamide adenine dinucleotide  (cytosol)

50. 13-methyl-tetra-decanoyl-ACPmalonyl-[acyl-carrier-protein] C-acyltransferase (decarboxylating), EC 2.3.1.41
   13-methyl-tetra-decanoyl-ACP + proton + Malonyl-[acyl-carrier protein] => 15-methyl-3-oxo-hexa-decanoyl-ACP + acyl carrier protein + Carbon dioxide  (cytosol)
   Genes: ERR2230060.contigs.RAST.CDS.855 and ERR2230060.contigs.RAST.CDS.852

51. 15-methyl-3-oxo-hexa-decanoyl-ACPNADP+ oxidoreductase, EC 1.1.1.100
   15-methyl-3-oxo-hexa-decanoyl-ACP + proton + Nicotinamide adenine dinucleotide phosphate - reduced <=> 15-methyl-3-hydroxy-hexa-decanoyl-ACP + Nicotinamide adenine dinucleotide phosphate  (cytosol)
   Genes: ERR2230060.contigs.RAST.CDS.2781 or ERR2230060.contigs.RAST.CDS.2903 or ERR2230060.contigs.RAST.CDS.1647 or ERR2230060.contigs.RAST.CDS.851

52. 15-methyl-3-hydroxy-hexa-decanoyl-ACP hydro-lyase, EC 4.2.1.59
   15-methyl-3-hydroxy-hexa-decanoyl-ACP => 15-methyl-trans-hexa-dec-2-enoyl-ACP + Water  (cytosol)

53. 15-methyl-trans-hexa-dec-2-enoyl-ACPNAD+ oxidoreductase (A-specific), EC 1.3.1.9
   15-methyl-trans-hexa-dec-2-enoyl-ACP + proton + Nicotinamide adenine dinucleotide - reduced => 15-methyl-hexa-decanoyl-ACP + Nicotinamide adenine dinucleotide  (cytosol)

54. 12-methyl-tridecanoyl-ACPmalonyl-[acyl-carrier-protein] C-acyltransferase (decarboxylating), EC 2.3.1.41
   12-methyl-tridecanoyl-ACP + proton + Malonyl-[acyl-carrier protein] => 14-methyl-3-oxo-pentadecanoyl-ACP + acyl carrier protein + Carbon dioxide  (cytosol)
   Genes: ERR2230060.contigs.RAST.CDS.855 and ERR2230060.contigs.RAST.CDS.852

55. 14-methyl-3-oxo-pentadecanoyl-ACPNADP+ oxidoreductase, EC 1.1.1.100
   14-methyl-3-oxo-pentadecanoyl-ACP + proton + Nicotinamide adenine dinucleotide phosphate - reduced <=> 14-methyl-3-hydroxy-pentadecanoyl-ACP + Nicotinamide adenine dinucleotide phosphate  (cytosol)
   Genes: ERR2230060.contigs.RAST.CDS.2903 or ERR2230060.contigs.RAST.CDS.2781 or ERR2230060.contigs.RAST.CDS.851 or ERR2230060.contigs.RAST.CDS.1647

56. 2-methylpropionyl-ACPmalonyl-[acyl-carrier-protein] C-acyltransferase (decarboxylating), EC 2.3.1.41
   2-methylpropionyl-ACP,isobutyryl-ACP + proton + Malonyl-[acyl-carrier protein] => 4-methyl-3-oxo-pentanoyl-ACP + acyl carrier protein + Carbon dioxide  (cytosol)
   Genes: ERR2230060.contigs.RAST.CDS.852 and ERR2230060.contigs.RAST.CDS.855

57. 4-methyl-3-oxo-pentanoyl-ACPNADP+ oxidoreductase, EC 1.1.1.100
   4-methyl-3-oxo-pentanoyl-ACP + proton + Nicotinamide adenine dinucleotide phosphate - reduced <=> 4-methyl-3-hydroxy-pentanoyl-ACP + Nicotinamide adenine dinucleotide phosphate  (cytosol)
   Genes: ERR2230060.contigs.RAST.CDS.2781 or ERR2230060.contigs.RAST.CDS.2903 or ERR2230060.contigs.RAST.CDS.851 or ERR2230060.contigs.RAST.CDS.1647

58. 3-methylbutanoyl-ACPmalonyl-[acyl-carrier-protein] C-acyltransferase (decarboxylating), EC 2.3.1.41
   3-methylbutanoyl-ACP,isovaleryl-ACP + proton + Malonyl-[acyl-carrier protein] => 5-methyl-3-oxo-hexanoyl-ACP + acyl carrier protein + Carbon dioxide  (cytosol)
   Genes: ERR2230060.contigs.RAST.CDS.855 and ERR2230060.contigs.RAST.CDS.852

59. 5-methyl-3-oxo-hexanoyl-ACPNADP+ oxidoreductase, EC 1.1.1.100
   5-methyl-3-oxo-hexanoyl-ACP + proton + Nicotinamide adenine dinucleotide phosphate - reduced <=> 5-methyl-3-hydroxy-hexanoyl-ACP + Nicotinamide adenine dinucleotide phosphate  (cytosol)
   Genes: ERR2230060.contigs.RAST.CDS.2903 or ERR2230060.contigs.RAST.CDS.2781 or ERR2230060.contigs.RAST.CDS.1647 or ERR2230060.contigs.RAST.CDS.851

60. 5-methyl-3-hydroxy-hexanoyl-ACP hydro-lyase, EC 4.2.1.59
   5-methyl-3-hydroxy-hexanoyl-ACP => 5-methyl-trans-hex-2-enoyl-ACP + Water  (cytosol)

61. 5-methyl-trans-hex-2-enoyl-ACPNAD+ oxidoreductase (A-specific), EC 1.3.1.9
   5-methyl-trans-hex-2-enoyl-ACP + proton + Nicotinamide adenine dinucleotide - reduced => 5-methyl-hexanoyl-ACP + Nicotinamide adenine dinucleotide  (cytosol)

62. 5-methyl-hexanoyl-ACPmalonyl-[acyl-carrier-protein] C-acyltransferase (decarboxylating), EC 2.3.1.41
   5-methyl-hexanoyl-ACP + proton + Malonyl-[acyl-carrier protein] => 7-methyl-3-oxo-octanoyl-ACP + acyl carrier protein + Carbon dioxide  (cytosol)
   Genes: ERR2230060.contigs.RAST.CDS.855 and ERR2230060.contigs.RAST.CDS.852

63. 7-methyl-3-oxo-octanoyl-ACPNADP+ oxidoreductase, EC 1.1.1.100
   7-methyl-3-oxo-octanoyl-ACP + proton + Nicotinamide adenine dinucleotide phosphate - reduced <=> 7-methyl-3-hydroxy-octanoyl-ACP + Nicotinamide adenine dinucleotide phosphate  (cytosol)
   Genes: ERR2230060.contigs.RAST.CDS.2903 or ERR2230060.contigs.RAST.CDS.2781 or ERR2230060.contigs.RAST.CDS.1647 or ERR2230060.contigs.RAST.CDS.851

64. 7-methyl-3-hydroxy-octanoyl-ACP hydro-lyase, EC 4.2.1.59
   7-methyl-3-hydroxy-octanoyl-ACP => 7-methyl-trans-oct-2-enoyl-ACP + Water  (cytosol)

65. 7-methyl-trans-oct-2-enoyl-ACPNAD+ oxidoreductase (A-specific), EC 1.3.1.9
   7-methyl-trans-oct-2-enoyl-ACP + proton + Nicotinamide adenine dinucleotide - reduced => 7-methyl-octanoyl-ACP + Nicotinamide adenine dinucleotide  (cytosol)

66. 7-methyl-octanoyl-ACPmalonyl-[acyl-carrier-protein] C-acyltransferase (decarboxylating), EC 2.3.1.41
   7-methyl-octanoyl-ACP + proton + Malonyl-[acyl-carrier protein] => 9-methyl-3-oxo-decanoyl-ACP + acyl carrier protein + Carbon dioxide  (cytosol)
   Genes: ERR2230060.contigs.RAST.CDS.855 and ERR2230060.contigs.RAST.CDS.852

67. 9-methyl-3-oxo-decanoyl-ACPNADP+ oxidoreductase, EC 1.1.1.100
   9-methyl-3-oxo-decanoyl-ACP + proton + Nicotinamide adenine dinucleotide phosphate - reduced <=> 9-methyl-3-hydroxy-decanoyl-ACP + Nicotinamide adenine dinucleotide phosphate  (cytosol)
   Genes: ERR2230060.contigs.RAST.CDS.2781 or ERR2230060.contigs.RAST.CDS.2903 or ERR2230060.contigs.RAST.CDS.851 or ERR2230060.contigs.RAST.CDS.1647

68. 9-methyl-3-hydroxy-decanoyl-ACP hydro-lyase, EC 4.2.1.59
   9-methyl-3-hydroxy-decanoyl-ACP => 9-methyl-trans-dec-2-enoyl-ACP + Water  (cytosol)

69. 9-methyl-trans-dec-2-enoyl-ACPNAD+ oxidoreductase (A-specific), EC 1.3.1.9
   9-methyl-trans-dec-2-enoyl-ACP + proton + Nicotinamide adenine dinucleotide - reduced => 9-methyl-decanoyl-ACP + Nicotinamide adenine dinucleotide  (cytosol)

70. 9-methyl-decanoyl-ACPmalonyl-[acyl-carrier-protein] C-acyltransferase (decarboxylating), EC 2.3.1.41
   9-methyl-decanoyl-ACP + proton + Malonyl-[acyl-carrier protein] => 11-methyl-3-oxo-dodecanoyl-ACP + acyl carrier protein + Carbon dioxide  (cytosol)
   Genes: ERR2230060.contigs.RAST.CDS.852 and ERR2230060.contigs.RAST.CDS.855

71. 11-methyl-3-oxo-dodecanoyl-ACPNADP+ oxidoreductase, EC 1.1.1.100
   11-methyl-3-oxo-dodecanoyl-ACP + proton + Nicotinamide adenine dinucleotide phosphate - reduced <=> 11-methyl-3-hydroxy-dodecanoyl-ACP + Nicotinamide adenine dinucleotide phosphate  (cytosol)
   Genes: ERR2230060.contigs.RAST.CDS.2903 or ERR2230060.contigs.RAST.CDS.2781 or ERR2230060.contigs.RAST.CDS.851 or ERR2230060.contigs.RAST.CDS.1647

72. 11-methyl-3-hydroxy-dodecanoyl-ACP hydro-lyase, EC 4.2.1.59
   11-methyl-3-hydroxy-dodecanoyl-ACP => 11-methyl-trans-dodec-2-enoyl-ACP + Water  (cytosol)

73. 11-methyl-trans-dodec-2-enoyl-ACPNAD+ oxidoreductase (A-specific), EC 1.3.1.9
   11-methyl-trans-dodec-2-enoyl-ACP + proton + Nicotinamide adenine dinucleotide - reduced => 11-methyl-dodecanoyl-ACP + Nicotinamide adenine dinucleotide  (cytosol)

74. 4-methyl-3-oxo-hexanoyl-ACPmalonyl-[acyl-carrier-protein] C-acyltransferase (decarboxylating), EC 2.3.1.41
   2-methylbutanoyl-ACP,2-methylbutyryl-ACP + proton + Malonyl-[acyl-carrier protein] => 4-methyl-3-oxo-hexanoyl-ACP + acyl carrier protein + Carbon dioxide  (cytosol)
   Genes: ERR2230060.contigs.RAST.CDS.855 and ERR2230060.contigs.RAST.CDS.852

75. 4-methyl-3-oxo-hexanoyl-ACPNADP+ oxidoreductase, EC 1.1.1.100
   4-methyl-3-oxo-hexanoyl-ACP + proton + Nicotinamide adenine dinucleotide phosphate - reduced <=> 4-methyl-3-hydroxy-hexanoyl-ACP + Nicotinamide adenine dinucleotide phosphate  (cytosol)
   Genes: ERR2230060.contigs.RAST.CDS.2781 or ERR2230060.contigs.RAST.CDS.2903 or ERR2230060.contigs.RAST.CDS.851 or ERR2230060.contigs.RAST.CDS.1647

76. 4-methyl-3-hydroxy-hexanoyl-ACP hydro-lyase, EC 4.2.1.59
   4-methyl-3-hydroxy-hexanoyl-ACP => 4-methyl-trans-hex-2-enoyl-ACP + Water  (cytosol)

77. 4-methyl-trans-hex-2-enoyl-ACPNAD+ oxidoreductase (A-specific), EC 1.3.1.9
   4-methyl-trans-hex-2-enoyl-ACP + proton + Nicotinamide adenine dinucleotide - reduced => 4-methyl-hexanoyl-ACP + Nicotinamide adenine dinucleotide  (cytosol)

78. 4-methyl-hexanoyl-ACPmalonyl-[acyl-carrier-protein] C-acyltransferase (decarboxylating), EC 2.3.1.41
   4-methyl-hexanoyl-ACP + proton + Malonyl-[acyl-carrier protein] => 6-methyl-3-oxo-octanoyl-ACP + acyl carrier protein + Carbon dioxide  (cytosol)
   Genes: ERR2230060.contigs.RAST.CDS.852 and ERR2230060.contigs.RAST.CDS.855

79. 6-methyl-3-oxo-octanoyl-ACPNADP+ oxidoreductase, EC 1.1.1.100
   6-methyl-3-oxo-octanoyl-ACP + proton + Nicotinamide adenine dinucleotide phosphate - reduced <=> 6-methyl-3-hydroxy-octanoyl-ACP + Nicotinamide adenine dinucleotide phosphate  (cytosol)
   Genes: ERR2230060.contigs.RAST.CDS.1647 or ERR2230060.contigs.RAST.CDS.851 or ERR2230060.contigs.RAST.CDS.2781 or ERR2230060.contigs.RAST.CDS.2903

80. 6-methyl-3-hydroxy-octanoyl-ACP hydro-lyase, EC 4.2.1.59
   6-methyl-3-hydroxy-octanoyl-ACP => 6-methyl-trans-oct-2-enoyl-ACP + Water  (cytosol)

81. 6-methyl-trans-oct-2-enoyl-ACPNAD+ oxidoreductase (A-specific), EC 1.3.1.9
   6-methyl-trans-oct-2-enoyl-ACP + proton + Nicotinamide adenine dinucleotide - reduced => 6-methyl-octanoyl-ACP + Nicotinamide adenine dinucleotide  (cytosol)

82. 6-methyl-octanoyl-ACPmalonyl-[acyl-carrier-protein] C-acyltransferase (decarboxylating), EC 2.3.1.41
   6-methyl-octanoyl-ACP + proton + Malonyl-[acyl-carrier protein] => 8-methyl-3-oxo-decanoyl-ACP + acyl carrier protein + Carbon dioxide  (cytosol)
   Genes: ERR2230060.contigs.RAST.CDS.852 and ERR2230060.contigs.RAST.CDS.855

83. 8-methyl-3-oxo-decanoyl-ACPNADP+ oxidoreductase, EC 1.1.1.100
   8-methyl-3-oxo-decanoyl-ACP + proton + Nicotinamide adenine dinucleotide phosphate - reduced <=> 8-methyl-3-hydroxy-decanoyl-ACP + Nicotinamide adenine dinucleotide phosphate  (cytosol)
   Genes: ERR2230060.contigs.RAST.CDS.2903 or ERR2230060.contigs.RAST.CDS.2781 or ERR2230060.contigs.RAST.CDS.851 or ERR2230060.contigs.RAST.CDS.1647

84. 8-methyl-3-hydroxy-decanoyl-ACP hydro-lyase, EC 4.2.1.59
   8-methyl-3-hydroxy-decanoyl-ACP => 8-methyl-trans-dec-2-enoyl-ACP + Water  (cytosol)

85. 8-methyl-trans-dec-2-enoyl-ACPNAD+ oxidoreductase (A-specific), EC 1.3.1.9
   8-methyl-trans-dec-2-enoyl-ACP + proton + Nicotinamide adenine dinucleotide - reduced => 8-methyl-decanoyl-ACP + Nicotinamide adenine dinucleotide  (cytosol)

86. 8-methyl-decanoyl-ACPmalonyl-[acyl-carrier-protein] C-acyltransferase (decarboxylating), EC 2.3.1.41
   8-methyl-decanoyl-ACP + proton + Malonyl-[acyl-carrier protein] => 10-methyl-3-oxo-dodecanoyl-ACP + acyl carrier protein + Carbon dioxide  (cytosol)
   Genes: ERR2230060.contigs.RAST.CDS.855 and ERR2230060.contigs.RAST.CDS.852

87. 10-methyl-3-oxo-dodecanoyl-ACPNADP+ oxidoreductase, EC 1.1.1.100
   10-methyl-3-oxo-dodecanoyl-ACP + proton + Nicotinamide adenine dinucleotide phosphate - reduced <=> 10-methyl-3-hydroxy-dodecanoyl-ACP + Nicotinamide adenine dinucleotide phosphate  (cytosol)
   Genes: ERR2230060.contigs.RAST.CDS.2781 or ERR2230060.contigs.RAST.CDS.2903 or ERR2230060.contigs.RAST.CDS.1647 or ERR2230060.contigs.RAST.CDS.851

88. 10-methyl-3-hydroxy-dodecanoyl-ACP hydro-lyase, EC 4.2.1.59
   10-methyl-3-hydroxy-dodecanoyl-ACP => 10-methyl-trans-dodec-2-enoyl-ACP + Water  (cytosol)

89. 10-methyl-trans-dodec-2-enoyl-ACPNAD+ oxidoreductase (A-specific), EC 1.3.1.9
   10-methyl-trans-dodec-2-enoyl-ACP + proton + Nicotinamide adenine dinucleotide - reduced => 10-methyl-dodecanoyl-ACP + Nicotinamide adenine dinucleotide  (cytosol)

90. 4-methyl-pentanoyl-ACPmalonyl-[acyl-carrier-protein] C-acyltransferase (decarboxylating), EC 2.3.1.41
   4-methyl-pentanoyl-ACP + proton + Malonyl-[acyl-carrier protein] => 6-methyl-3-oxo-heptanoyl-ACP + acyl carrier protein + Carbon dioxide  (cytosol)
   Genes: ERR2230060.contigs.RAST.CDS.852 and ERR2230060.contigs.RAST.CDS.855

91. 6-methyl-3-oxo-heptanoyl-ACPNADP+ oxidoreductase, EC 1.1.1.100
   6-methyl-3-oxo-heptanoyl-ACP + proton + Nicotinamide adenine dinucleotide phosphate - reduced <=> 6-methyl-3-hydroxy-heptanoyl-ACP + Nicotinamide adenine dinucleotide phosphate  (cytosol)
   Genes: ERR2230060.contigs.RAST.CDS.1647 or ERR2230060.contigs.RAST.CDS.851 or ERR2230060.contigs.RAST.CDS.2903 or ERR2230060.contigs.RAST.CDS.2781

92. 3-oxoacyl-[acyl-carrier-protein] synthase (n-C6:0), EC 2.3.1.41
   Butyryl-ACP (n-C4:0ACP) + proton + Malonyl-[acyl-carrier protein] => 3-Oxohexanoyl-[acyl-carrier protein] + acyl carrier protein + Carbon dioxide  (cytosol)
   Genes: ERR2230060.contigs.RAST.CDS.852 and ERR2230060.contigs.RAST.CDS.855

93. 3-oxoacyl-[acyl-carrier-protein] reductase (n-C6:0), EC 1.1.1.100
   3-Oxohexanoyl-[acyl-carrier protein] + proton + Nicotinamide adenine dinucleotide phosphate - reduced <=> (R)-3-Hydroxyhexanoyl-[acyl-carrier protein] + Nicotinamide adenine dinucleotide phosphate  (cytosol)
   Genes: ERR2230060.contigs.RAST.CDS.2903 or ERR2230060.contigs.RAST.CDS.2781 or ERR2230060.contigs.RAST.CDS.851 or ERR2230060.contigs.RAST.CDS.1647

94. 3-hydroxyacyl-[acyl-carrier-protein] dehydratase (n-C6:0), EC 4.2.1.59
   (R)-3-Hydroxyhexanoyl-[acyl-carrier protein] => Water + trans-Hex-2-enoyl-[acyl-carrier protein]  (cytosol)

95. enoyl-[acyl-carrier-protein] reductase (NADH) (n-C6:0), EC 1.3.1.9
   proton + Nicotinamide adenine dinucleotide - reduced + trans-Hex-2-enoyl-[acyl-carrier protein] => Hexanoyl-ACP (n-C6:0ACP) + Nicotinamide adenine dinucleotide  (cytosol)

96. 3-oxoacyl-[acyl-carrier-protein] synthase (n-C8:0), EC 2.3.1.41
   proton + Hexanoyl-ACP (n-C6:0ACP) + Malonyl-[acyl-carrier protein] => 3-Oxooctanoyl-[acyl-carrier protein] + acyl carrier protein + Carbon dioxide  (cytosol)
   Genes: ERR2230060.contigs.RAST.CDS.855 and ERR2230060.contigs.RAST.CDS.852

97. 3-oxoacyl-[acyl-carrier-protein] reductase (n-C8:0), EC 1.1.1.100
   3-Oxooctanoyl-[acyl-carrier protein] + proton + Nicotinamide adenine dinucleotide phosphate - reduced <=> (R)-3-Hydroxyoctanoyl-[acyl-carrier protein] + Nicotinamide adenine dinucleotide phosphate  (cytosol)
   Genes: ERR2230060.contigs.RAST.CDS.1647 or ERR2230060.contigs.RAST.CDS.851 or ERR2230060.contigs.RAST.CDS.2903 or ERR2230060.contigs.RAST.CDS.2781

98. 3-hydroxyacyl-[acyl-carrier-protein] dehydratase (n-C8:0), EC 4.2.1.59
   (R)-3-Hydroxyoctanoyl-[acyl-carrier protein] => Water + trans-Oct-2-enoyl-[acyl-carrier protein]  (cytosol)

99. enoyl-[acyl-carrier-protein] reductase (NADH) (n-C8:0), EC 1.3.1.9
   proton + Nicotinamide adenine dinucleotide - reduced + trans-Oct-2-enoyl-[acyl-carrier protein] => Nicotinamide adenine dinucleotide + Octanoyl-ACP (n-C8:0ACP)  (cytosol)

100. 6-methyl-heptanoyl-ACPmalonyl-[acyl-carrier-protein] C-acyltransferase (decarboxylating), EC 2.3.1.41
   6-methyl-heptanoyl-ACP + proton + Malonyl-[acyl-carrier protein] => 8-methyl-3-oxo-nonanoyl-ACP + acyl carrier protein + Carbon dioxide  (cytosol)
   Genes: ERR2230060.contigs.RAST.CDS.852 and ERR2230060.contigs.RAST.CDS.855

101. 8-methyl-3-oxo-nonanoyl-ACPNADP+ oxidoreductase, EC 1.1.1.100
   8-methyl-3-oxo-nonanoyl-ACP + proton + Nicotinamide adenine dinucleotide phosphate - reduced <=> 8-methyl-3-hydroxy-nonanoyl-ACP + Nicotinamide adenine dinucleotide phosphate  (cytosol)
   Genes: ERR2230060.contigs.RAST.CDS.2781 or ERR2230060.contigs.RAST.CDS.2903 or ERR2230060.contigs.RAST.CDS.1647 or ERR2230060.contigs.RAST.CDS.851

102. 8-methyl-nonanoyl-ACPmalonyl-[acyl-carrier-protein] C-acyltransferase (decarboxylating), EC 2.3.1.41
   8-methyl-nonanoyl-ACP + proton + Malonyl-[acyl-carrier protein] => 10-methyl-3-oxo-undecanoyl-ACP + acyl carrier protein + Carbon dioxide  (cytosol)
   Genes: ERR2230060.contigs.RAST.CDS.855 and ERR2230060.contigs.RAST.CDS.852

103. 10-methyl-3-oxo-undecanoyl-ACPNADP+ oxidoreductase, EC 1.1.1.100
   10-methyl-3-oxo-undecanoyl-ACP + proton + Nicotinamide adenine dinucleotide phosphate - reduced <=> 10-methyl-3-hydroxy-undecanoyl-ACP + Nicotinamide adenine dinucleotide phosphate  (cytosol)
   Genes: ERR2230060.contigs.RAST.CDS.1647 or ERR2230060.contigs.RAST.CDS.851 or ERR2230060.contigs.RAST.CDS.2781 or ERR2230060.contigs.RAST.CDS.2903

104. beta-ketoacyl-ACP synthase, EC 2.3.1.41
   Acetyl-ACP + proton + Malonyl-[acyl-carrier protein] => acyl carrier protein + Acetoacetyl-ACP + Carbon dioxide  (cytosol)
   Genes: ERR2230060.contigs.RAST.CDS.855 and ERR2230060.contigs.RAST.CDS.852

105. 3-oxoacyl-[acyl-carrier-protein] reductase (n-C4:0), EC 1.1.1.100
   Acetoacetyl-ACP + proton + Nicotinamide adenine dinucleotide phosphate - reduced <=> (3R)-3-Hydroxyacyl-[acyl-carrier protein] + Nicotinamide adenine dinucleotide phosphate  (cytosol)
   Genes: ERR2230060.contigs.RAST.CDS.1647 or ERR2230060.contigs.RAST.CDS.851 or ERR2230060.contigs.RAST.CDS.2903 or ERR2230060.contigs.RAST.CDS.2781

106. 3-hydroxyacyl-[acyl-carrier-protein] dehydratase (n-C4:0), EC 4.2.1.59
   (3R)-3-Hydroxyacyl-[acyl-carrier protein] => But-2-enoyl-[acyl-carrier protein] + Water  (cytosol)

107. enoyl-[acyl-carrier-protein] reductase (NADH) (n-C4:0), EC 1.3.1.9
   But-2-enoyl-[acyl-carrier protein] + proton + Nicotinamide adenine dinucleotide - reduced => Butyryl-ACP (n-C4:0ACP) + Nicotinamide adenine dinucleotide  (cytosol)

Genes: ERR2230060.contigs.RAST.CDS.2903, ERR2230060.contigs.RAST.CDS.2781, ERR2230060.contigs.RAST.CDS.1647, ERR2230060.contigs.RAST.CDS.851, ERR2230060.contigs.RAST.CDS.855, ERR2230060.contigs.RAST.CDS.852, ERR2230060.contigs.RAST.CDS.1020, ERR2230060.contigs.RAST.CDS.745